heliocides biosynthesis in an organism or community that the file does not name
Subsystem of metacyc_16_0_correct_with_REVERSE (sthiele/pyasp), a genome-scale metabolic model of an organism or community that the file does not name. It holds 10 reactions.
The model file names no subsystems; reactions are grouped by the subsystem or pathway that their identifiers have in BiGG, VMH, KEGG or MetaCyc, so a group may be only a fragment of its pathway.

1. RXN-9176
   hemigossypol: C15H16O4 => hemigossypolone: C15H15O5  (CCO-CYTOSOL)

2. RXN-9177
   hemigossypolone: C15H15O5 + beta-myrcene: C10H16 => 2 H+: H + heliocide H2: C25H29O5  (CCO-CYTOSOL)

3. RXN-9178
   hemigossypolone: C15H15O5 + beta-myrcene: C10H16 => 2 H+: H + heliocide H3: C25H29O5  (CCO-CYTOSOL)

4. RXN-9179
   hemigossypolone: C15H15O5 + (E)-beta-ocimene: C10H16 => 2 H+: H + heliocide H1: C25H29O5  (CCO-CYTOSOL)

5. RXN-9180
   hemigossypolone: C15H15O5 + (E)-beta-ocimene: C10H16 => 2 H+: H + heliocide H4: C25H29O5  (CCO-CYTOSOL)

6. RXN-9181
   hemigossypol-6-methyl ether: C16H18O4 => hemigossypolone-6-methyl ether: C16H17O5  (CCO-CYTOSOL)

7. RXN-9182
   hemigossypolone-6-methyl ether: C16H17O5 + beta-myrcene: C10H16 => 2 H+: H + heliocide B2: C26H31O5  (CCO-CYTOSOL)

8. RXN-9183
   hemigossypolone-6-methyl ether: C16H17O5 + beta-myrcene: C10H16 => 2 H+: H + heliocide B3: C26H31O5  (CCO-CYTOSOL)

9. RXN-9184
   hemigossypolone-6-methyl ether: C16H17O5 + (E)-beta-ocimene: C10H16 => 2 H+: H + heliocide B1: C26H31O5  (CCO-CYTOSOL)

10. RXN-9185
   hemigossypolone-6-methyl ether: C16H17O5 + (E)-beta-ocimene: C10H16 => 2 H+: H + heliocide B4: C26H31O5  (CCO-CYTOSOL)